A KEGG organism pathway
Organism: Methanobrevibacter sp. TLL-48-HuF1 (Prokaryotes > Archaea > Methanobacteriota > Methanobrevibacter) (part 3 of 4)
Derived from the reference map by orthology, which does not show that the pathway is active here.

## Reaction sequence 38 (genes listed for only part of it)
3. New starting compound: L-Tyrosine <=> Iminoglycine. Reaction R10246. No gene is listed for this step.
4. 1-Deoxy-D-xylulose 5-phosphate + Iminoglycine + Thiocarboxy-[sulfur-carrier protein] <=> 2-[(2R,5Z)-2-Carboxy-4-methylthiazol-5(2H)-ylidene]ethyl phosphate. Reaction R10247. No gene is listed for this step.
5. 2-[(2R,5Z)-2-Carboxy-4-methylthiazol-5(2H)-ylidene]ethyl phosphate <=> 2-(2-Carboxy-4-methylthiazol-5-yl)ethyl phosphate. Reaction R09977. No gene is listed for this step.
6. New starting compound: Aminoimidazole ribotide <=> 4-Amino-2-methyl-5-(phosphooxymethyl)pyrimidine. Aminoimidazole ribotide + S-Adenosyl-L-methionine <=> 4-Amino-2-methyl-5-(phosphooxymethyl)pyrimidine + 5'-Deoxyadenosine + L-Methionine + Formate + CO (R03472, EC 4.1.99.17). Catalysed by phosphomethylpyrimidine synthase: thiC (K4897_03790), thiC (K4897_04370).
7. 4-Amino-2-methyl-5-(phosphooxymethyl)pyrimidine <=> 4-Amino-5-hydroxymethyl-2-methylpyrimidine diphosphate. Reaction R04509 (thiD), as in step 3 of reaction sequence 18.
8. 4-Amino-5-hydroxymethyl-2-methylpyrimidine diphosphate + 2-(2-Carboxy-4-methylthiazol-5-yl)ethyl phosphate <=> Thiamin monophosphate. 4-Amino-5-hydroxymethyl-2-methylpyrimidine diphosphate + 2-(2-Carboxy-4-methylthiazol-5-yl)ethyl phosphate <=> Thiamin monophosphate + Diphosphate + CO2 (R10712, EC 2.5.1.3). Catalysed by thiamine-phosphate pyrophosphorylase: thiE.
9. Thiamin monophosphate <=> Thiamin diphosphate. ATP + Thiamin monophosphate <=> ADP + Thiamin diphosphate (R00617, EC 2.7.4.16). Catalysed by thiamine-monophosphate kinase: thiL (K4897_04910).

## Reaction sequence 39 (genes listed for only part of it)
1. UDP <=> dUDP. Reaction R02018. No gene is listed for this step.
2. dUDP <=> dUTP. ATP + dUDP <=> ADP + dUTP (R02331, EC 2.7.4.6). Catalysed by nucleoside-diphosphate kinase: ndk.
3. dUTP <=> dUMP. dUTP + H2O <=> dUMP + Diphosphate (R02100, EC 3.6.1.23). Catalysed by dUTP diphosphatase: K4897_04005.
4. dUMP <=> dTMP. dUMP + 5,10-Methylenetetrahydrofolate <=> Dihydrofolate + dTMP (R02101, EC 2.1.1.45). Catalysed by thymidylate synthase: K4897_00205.
5. dTMP <=> dTDP. ATP + dTMP <=> ADP + dTDP (R02094, EC 2.7.4.9). Catalysed by dTMP kinase: K4897_00810, tmk (K4897_03110).
6. dTDP <=> dTTP. ATP + dTDP <=> ADP + dTTP (R02093, EC 2.7.4.6). Catalysed by nucleoside-diphosphate kinase: ndk.

## Reaction sequence 40 (genes listed for only part of it)
1. GTP <=> 2,5-Diamino-6-(5-phospho-D-ribosylamino)pyrimidin-4(3H)-one. Reaction R00425. No gene is listed for this step.
2. 2,5-Diamino-6-(5-phospho-D-ribosylamino)pyrimidin-4(3H)-one => 2,5-Diamino-6-(5-phospho-D-ribitylamino)pyrimidin-4(3H)-one. 2,5-Diamino-6-(5-phospho-D-ribosylamino)pyrimidin-4(3H)-one + NADH + H+ <=> 2,5-Diamino-6-(5-phospho-D-ribitylamino)pyrimidin-4(3H)-one + NAD+ (R09375, EC 1.1.1.302). Catalysed by 2,5-diamino-6-(ribosylamino)-4(3H)-pyrimidinone 5'-phosphate reductase: K4897_00745. Alternatively: 2,5-Diamino-6-(5-phospho-D-ribosylamino)pyrimidin-4(3H)-one + NADPH + H+ <=> 2,5-Diamino-6-(5-phospho-D-ribitylamino)pyrimidin-4(3H)-one + NADP+ (R09376, EC 1.1.1.302). Catalysed by 2,5-diamino-6-(ribosylamino)-4(3H)-pyrimidinone 5'-phosphate reductase: K4897_00745.
3. 2,5-Diamino-6-(5-phospho-D-ribitylamino)pyrimidin-4(3H)-one <=> 5-Amino-6-(5'-phospho-D-ribitylamino)uracil. Reaction R09377. No gene is listed for this step.
4. 5-Amino-6-(5'-phospho-D-ribitylamino)uracil <=> 5-Amino-6-(1-D-ribitylamino)uracil. Reaction R07280. No gene is listed for this step.
5. New starting compound: D-Ribulose 5-phosphate <=> L-3,4-Dihydroxybutan-2-one 4-phosphate. D-Ribulose 5-phosphate <=> L-3,4-Dihydroxybutan-2-one 4-phosphate + Formate (R07281, EC 4.1.99.12). Catalysed by 3,4-dihydroxy 2-butanone 4-phosphate synthase: ribB (K4897_05055).
6. 5-Amino-6-(1-D-ribitylamino)uracil + L-3,4-Dihydroxybutan-2-one 4-phosphate <=> 6,7-Dimethyl-8-(D-ribityl)lumazine. 5-Amino-6-(1-D-ribitylamino)uracil + L-3,4-Dihydroxybutan-2-one 4-phosphate <=> 6,7-Dimethyl-8-(D-ribityl)lumazine + 2 H2O + Orthophosphate (R04457, EC 2.5.1.78). Catalysed by 6,7-dimethyl-8-ribityllumazine synthase: ribH (K4897_04840).
7. 6,7-Dimethyl-8-(D-ribityl)lumazine <=> Riboflavin. 2 6,7-Dimethyl-8-(D-ribityl)lumazine <=> Riboflavin + 5-Amino-6-(1-D-ribitylamino)uracil (R00066, EC 2.5.1.9). Catalysed by riboflavin synthase: ribC (K4897_08990).
8. Riboflavin <=> FMN. Reaction R00549. No gene is listed for this step.
9. FMN <=> FAD. ATP + FMN <=> Diphosphate + FAD (R00161, EC 2.7.7.2). Catalysed by FAD synthetase: K4897_07185.

## Reaction sequence 41 (genes listed for only part of it)
1. D-Glyceraldehyde 3-phosphate <=> (5-Formylfuran-3-yl)methyl phosphate. (5-Formylfuran-3-yl)methyl phosphate + Orthophosphate + 2 H2O <=> 2 D-Glyceraldehyde 3-phosphate (R10935, EC 4.2.3.153). Catalysed by (5-formylfuran-3-yl)methyl phosphate synthase: K4897_09020.
2. (5-Formylfuran-3-yl)methyl phosphate <=> [5-(Aminomethyl)furan-3-yl]methyl phosphate. Reaction R11038. No gene is listed for this step.
3. [5-(Aminomethyl)furan-3-yl]methyl phosphate <=> [5-(Aminomethyl)furan-3-yl]methyl diphosphate. [5-(Aminomethyl)furan-3-yl]methyl phosphate + ATP <=> [5-(Aminomethyl)furan-3-yl]methyl diphosphate + ADP (R11039, EC 2.7.4.31). Catalysed by 5-(aminomethyl)-3-furanmethanol phosphate kinase: K4897_03585.
4. New starting compound: L-Tyrosine <=> Tyramine. L-Tyrosine <=> Tyramine + CO2 (R00736, EC 4.1.1.25). Catalysed by tyrosine decarboxylase / aspartate 1-decarboxylase: mfnA (K4897_06540).
5. Tyramine <=> gamma-Glutamyltyramine. ATP + Tyramine + L-Glutamate <=> ADP + Orthophosphate + gamma-Glutamyltyramine (R10902, EC 6.3.4.24). Catalysed by tyramine---L-glutamate ligase: K4897_07220.
6. [5-(Aminomethyl)furan-3-yl]methyl diphosphate + gamma-Glutamyltyramine <=> (4-{4-[2-(gamma-L-Glutamylamino)ethyl]phenoxymethyl}furan-2-yl)methanamine. [5-(Aminomethyl)furan-3-yl]methyl diphosphate + gamma-Glutamyltyramine <=> (4-{4-[2-(gamma-L-Glutamylamino)ethyl]phenoxymethyl}furan-2-yl)methanamine + Diphosphate (R11040, EC 2.5.1.131). Catalysed by (4-(4-[2-(gamma-L-glutamylamino)ethyl]phenoxymethyl)furan-2-yl)methanamine synthase: K4897_07225.

## Reaction sequence 42 (genes listed for only part of it)
1. IMP <=> Xanthosine 5'-phosphate. IMP + NAD+ + H2O <=> Xanthosine 5'-phosphate + NADH + H+ (R01130, EC 1.1.1.205). Catalysed by IMP dehydrogenase: guaB (K4897_09025).
2. Xanthosine 5'-phosphate <=> GMP. ATP + Xanthosine 5'-phosphate + Ammonia <=> AMP + Diphosphate + GMP (R01230, EC 6.3.5.2). Catalysed by GMP synthase (glutamine-hydrolysing): K4897_02215, guaA (K4897_02225). Alternatively: ATP + Xanthosine 5'-phosphate + L-Glutamine + H2O <=> AMP + Diphosphate + GMP + L-Glutamate (R01231, EC 6.3.5.2). Catalysed by GMP synthase (glutamine-hydrolysing): K4897_02215, guaA.
3. GMP <=> GDP. Reaction R00332. No gene is listed for this step.
4. GDP <=> GTP. ATP + GDP <=> ADP + GTP (R00330, EC 2.7.4.6). Catalysed by nucleoside-diphosphate kinase: ndk.

## Reaction sequence 43 (genes listed for only part of it)
1. ADP <=> dADP. Reaction R02017. No gene is listed for this step.
2. dADP <=> dATP. ATP + dADP <=> ADP + dATP (R01137, EC 2.7.4.6). Catalysed by nucleoside-diphosphate kinase: ndk.
3. New starting compound: GDP <=> dGDP. Reaction R02019. No gene is listed for this step.
4. dGDP <=> dGTP. ATP + dGDP <=> ADP + dGTP (R01857, EC 2.7.4.6). Catalysed by nucleoside-diphosphate kinase: ndk.
5. New starting compound: CDP <=> dCDP. Reaction R02024. No gene is listed for this step.
6. dCDP <=> dCTP. ATP + dCDP <=> ADP + dCTP (R02326, EC 2.7.4.6). Catalysed by nucleoside-diphosphate kinase: ndk.
7. New starting compound: UDP <=> dUDP. Reaction R02018. No gene is listed for this step.
8. dUDP <=> dUTP. Reaction R02331 (ndk), as in step 2 of reaction sequence 39.

## Reaction sequence 44
1. Chorismate <=> Prephenate (R01715, EC 5.4.99.5). Catalysed by chorismate mutase: K4897_07325.
2. Prephenate <=> Phenylpyruvate. Prephenate <=> Phenylpyruvate + H2O + CO2 (R01373, EC 4.2.1.51). Catalysed by prephenate dehydratase: pheA (K4897_06205).
3. Phenylpyruvate <=> L-Phenylalanine. L-Phenylalanine + 2-Oxoglutarate <=> Phenylpyruvate + L-Glutamate (R00694, EC 2.6.1.1, 2.6.1.9). Catalysed by aspartate aminotransferase: K4897_07565; histidinol-phosphate aminotransferase: hisC.

## Reaction sequence 45
1. Chorismate <=> Prephenate. Reaction R01715 (K4897_07325), as in step 1 of reaction sequence 44.
2. Prephenate <=> 3-(4-Hydroxyphenyl)pyruvate. Prephenate + NAD+ <=> 3-(4-Hydroxyphenyl)pyruvate + CO2 + NADH + H+ (R01728, EC 1.3.1.12). Catalysed by prephenate dehydrogenase: K4897_03775.
3. 3-(4-Hydroxyphenyl)pyruvate <=> L-Tyrosine. L-Tyrosine + 2-Oxoglutarate <=> 3-(4-Hydroxyphenyl)pyruvate + L-Glutamate (R00734, EC 2.6.1.1, 2.6.1.9). Catalysed by aspartate aminotransferase: K4897_07565; histidinol-phosphate aminotransferase: hisC.

## Reaction sequence 46 (genes listed for only part of it)
1. Sirohydrochlorin <=> Nickel-sirohydrochlorin. Sirohydrochlorin + Nickel(2+) <=> Nickel-sirohydrochlorin + 2 H+ (R11626, EC 4.99.1.11). Catalysed by sirohydrochlorin cobalto/nickelchelatase: cfbA.
2. Nickel-sirohydrochlorin <=> Nickel-sirohydrochlorin a,c-diamide. Reaction R11627. No gene is listed for this step.
3. Nickel-sirohydrochlorin a,c-diamide <=> 15,17(3)-Seco-F430-17(3)-acid. ATP + Nickel-sirohydrochlorin a,c-diamide + 3 Reduced acceptor + H2O <=> ADP + Orthophosphate + 15,17(3)-Seco-F430-17(3)-acid + 3 Acceptor (R11628, EC 6.3.3.7). Catalysed by Ni-sirohydrochlorin a,c-diamide reductive cyclase subunit CfbC: cfbC (K4897_00070); Ni-sirohydrochlorin a,c-diamide reductive cyclase subunit CfbD: cfbD (K4897_05595).
4. 15,17(3)-Seco-F430-17(3)-acid <=> Coenzyme F430. 15,17(3)-Seco-F430-17(3)-acid + ATP <=> Coenzyme F430 + ADP + Orthophosphate (R11629, EC 6.4.1.9). Catalysed by coenzyme F430 synthetase: cfbE (K4897_07095).

## Reaction sequence 47 (genes listed for only part of it)
1. UDP-N-acetyl-alpha-D-glucosamine <=> UDP-2-acetamido-2,6-dideoxy-beta-L-arabino-hexos-4-ulose. UDP-N-acetyl-alpha-D-glucosamine <=> UDP-2-acetamido-2,6-dideoxy-beta-L-arabino-hexos-4-ulose + H2O (R09697, EC 4.2.1.115). Catalysed by UDP-N-acetylglucosamine 4,6-dehydratase: pseB (K4897_08525).
2. UDP-2-acetamido-2,6-dideoxy-beta-L-arabino-hexos-4-ulose <=> UDP-4-amino-4,6-dideoxy-N-acetyl-beta-L-altrosamine. Reaction R09825. No gene is listed for this step.
3. UDP-4-amino-4,6-dideoxy-N-acetyl-beta-L-altrosamine <=> UDP-2,4-bis(acetamido)-2,4,6-trideoxy-beta-L-altropyranose. Reaction R09842. No gene is listed for this step.
4. UDP-2,4-bis(acetamido)-2,4,6-trideoxy-beta-L-altropyranose <=> 2,4-Bis(acetamido)-2,4,6-trideoxy-beta-L-altropyranose. UDP-2,4-bis(acetamido)-2,4,6-trideoxy-beta-L-altropyranose + H2O <=> 2,4-Bis(acetamido)-2,4,6-trideoxy-beta-L-altropyranose + UDP (R09834, EC 3.6.1.57). Catalysed by UDP-2,4-diacetamido-2,4,6-trideoxy-beta-L-altropyranose hydrolase: K4897_08540.
5. 2,4-Bis(acetamido)-2,4,6-trideoxy-beta-L-altropyranose <=> Pseudaminic acid. 2,4-Bis(acetamido)-2,4,6-trideoxy-beta-L-altropyranose + Phosphoenolpyruvate + H2O <=> Pseudaminic acid + Orthophosphate (R09841, EC 2.5.1.97). Catalysed by pseudaminic acid synthase: pseI (K4897_08545).
6. Pseudaminic acid <=> CMP-pseudaminic acid. Reaction R09843. No gene is listed for this step.

## Reaction sequence 48 (genes listed for only part of it)
1. D-Fructose 6-phosphate <=> D-Glucosamine 6-phosphate. Reaction R00768 (glmS), as in step 1 of reaction sequence 17.
2. D-Glucosamine 6-phosphate <=> D-Galactosamine 6-phosphate. Reaction R12220. No gene is listed for this step.
3. D-Galactosamine 6-phosphate <=> alpha-D-Galactosamine 1-phosphate. Reaction R12221. No gene is listed for this step.
4. alpha-D-Galactosamine 1-phosphate <=> N-Acetyl-alpha-D-galactosamine 1-phosphate. Acetyl-CoA + alpha-D-Galactosamine 1-phosphate <=> CoA + N-Acetyl-alpha-D-galactosamine 1-phosphate (R12242, EC 2.3.1.276). Catalysed by UDP-N-acetylglucosamine diphosphorylase / glucose-1-phosphate thymidylyltransferase / UDP-N-acetylgalactosamine diphosphorylase / glucosamine-1-phosphate N-acetyltransferase / galactosamine-1-phosphate N-acetyltransferase: K4897_03855.
5. N-Acetyl-alpha-D-galactosamine 1-phosphate <=> UDP-N-acetyl-D-galactosamine. UTP + N-Acetyl-alpha-D-galactosamine 1-phosphate <=> Diphosphate + UDP-N-acetyl-D-galactosamine (R10183, EC 2.7.7.83). Catalysed by UDP-N-acetylglucosamine diphosphorylase / glucose-1-phosphate thymidylyltransferase / UDP-N-acetylgalactosamine diphosphorylase / glucosamine-1-phosphate N-acetyltransferase / galactosamine-1-phosphate N-acetyltransferase: K4897_03855.

## Reaction sequence 49 (genes listed for only part of it)
1. 3-Phospho-D-glycerate <=> 3-Phosphonooxypyruvate. 3-Phospho-D-glycerate + NAD+ <=> 3-Phosphonooxypyruvate + NADH + H+ (R01513, EC 1.1.1.95). Catalysed by D-3-phosphoglycerate dehydrogenase / 2-oxoglutarate reductase: serA (K4897_02805).
2. 3-Phosphonooxypyruvate <=> O-Phospho-L-serine. Reaction R04173. No gene is listed for this step.
3. O-Phospho-L-serine <=> L-Serine. O-Phospho-L-serine + H2O <=> L-Serine + Orthophosphate (R00582, EC 3.1.3.3). Catalysed by phosphoserine phosphatase: serB (K4897_04140).

## Reaction sequence 50 (genes listed for only part of it)
1. L-Methionine <=> S-Adenosyl-L-methionine. Orthophosphate + Diphosphate + S-Adenosyl-L-methionine <=> ATP + L-Methionine + H2O (R00177, EC 2.5.1.6). Catalysed by S-adenosylmethionine synthetase: K4897_04625.
2. S-Adenosyl-L-methionine <=> S-Adenosyl-L-homocysteine. S-Adenosyl-L-methionine + DNA cytosine <=> S-Adenosyl-L-homocysteine + 5-Methylcytosine in DNA (R04858, EC 2.1.1.37). Catalysed by DNA (cytosine-5)-methyltransferase 1: dcm (K4897_03155).
3. S-Adenosyl-L-homocysteine <=> L-Homocysteine. Reaction R00192. No gene is listed for this step.
4. L-Serine + L-Homocysteine <=> L-Cystathionine. Reaction R01290. No gene is listed for this step.

## Reaction sequence 51 (genes listed for only part of it)
1. L-Arginine <=> Agmatine. L-Arginine <=> Agmatine + CO2 (R00566, EC 4.1.1.19). Catalysed by arginine decarboxylase: K4897_07105.
2. Agmatine <=> Putrescine. Agmatine + H2O <=> Putrescine + Urea (R01157, EC 3.5.3.11). Catalysed by agmatinase: speB (K4897_07115).
3. New starting compound: S-Adenosyl-L-methionine <=> S-Adenosylmethioninamine. Reaction R00178. No gene is listed for this step.
4. S-Adenosylmethioninamine + Putrescine <=> Spermidine. Reaction R01920. No gene is listed for this step.

## Reaction sequence 52 (genes listed for only part of it)
1. alpha-D-Glucose <=> alpha-D-Glucose 6-phosphate. Reaction R01786 or R02189. No gene is listed for this step.
2. alpha-D-Glucose 6-phosphate <=> D-Glucose 1-phosphate. D-Glucose 1-phosphate <=> alpha-D-Glucose 6-phosphate (R00959, EC 5.4.2.2). Catalysed by phosphomannomutase / phosphoglucomutase: glmM (K4897_03815).
3. D-Glucose 1-phosphate <=> UDP-glucose. UTP + D-Glucose 1-phosphate <=> Diphosphate + UDP-glucose (R00289, EC 2.7.7.9). Catalysed by UTP--glucose-1-phosphate uridylyltransferase: galU (K4897_08915).

## Further reactions
* (S)-3-Hydroxyhexadecanoyl-CoA <=> 3-Oxopalmitoyl-CoA. (S)-3-Hydroxyhexadecanoyl-CoA + NAD+ <=> 3-Oxopalmitoyl-CoA + NADH + H+ (R04737, EC 1.1.1.35). Catalysed by 3-hydroxyacyl-CoA dehydrogenase: K4897_06650.
* (S)-3-Hydroxytetradecanoyl-CoA <=> 3-Oxotetradecanoyl-CoA. (S)-3-Hydroxytetradecanoyl-CoA + NAD+ <=> 3-Oxotetradecanoyl-CoA + NADH (R04739, EC 1.1.1.35). Catalysed by 3-hydroxyacyl-CoA dehydrogenase: K4897_06650.
* (S)-3-Hydroxydodecanoyl-CoA <=> 3-Oxododecanoyl-CoA. (S)-3-Hydroxydodecanoyl-CoA + NAD+ <=> 3-Oxododecanoyl-CoA + NADH + H+ (R04741, EC 1.1.1.35). Catalysed by 3-hydroxyacyl-CoA dehydrogenase: K4897_06650.
* (S)-Hydroxydecanoyl-CoA <=> 3-Oxodecanoyl-CoA. (S)-Hydroxydecanoyl-CoA + NAD+ <=> 3-Oxodecanoyl-CoA + NADH + H+ (R04743, EC 1.1.1.35). Catalysed by 3-hydroxyacyl-CoA dehydrogenase: K4897_06650.
* (S)-3-Hydroxyoctanoyl-CoA <=> 3-Oxooctanoyl-CoA. (S)-3-Hydroxyoctanoyl-CoA + NAD+ <=> 3-Oxooctanoyl-CoA + NADH + H+ (R04745, EC 1.1.1.35). Catalysed by 3-hydroxyacyl-CoA dehydrogenase: K4897_06650.
* (S)-Hydroxyhexanoyl-CoA <=> 3-Oxohexanoyl-CoA. (S)-Hydroxyhexanoyl-CoA + NAD+ <=> 3-Oxohexanoyl-CoA + NADH + H+ (R04748, EC 1.1.1.35). Catalysed by 3-hydroxyacyl-CoA dehydrogenase: K4897_06650.
* 3-Oxohexanoyl-CoA <=> Butanoyl-CoA + Acetyl-CoA. Acetyl-CoA + Butanoyl-CoA <=> CoA + 3-Oxohexanoyl-CoA (R01177, EC 2.3.1.9). Catalysed by acetyl-CoA C-acetyltransferase: K4897_08690.
* (S)-3-Hydroxybutanoyl-CoA <=> Acetoacetyl-CoA. (S)-3-Hydroxybutanoyl-CoA + NAD+ <=> Acetoacetyl-CoA + NADH + H+ (R01975, EC 1.1.1.35). Catalysed by 3-hydroxyacyl-CoA dehydrogenase: K4897_06650.
* 2-Hydroxymuconate <=> gamma-Oxalocrotonate (R03966, EC 5.3.2.6). Catalysed by 4-oxalocrotonate tautomerase: K4897_04010.
* 2-Hydroxy-5-methyl-cis,cis-muconate <=> 2-Oxo-5-methyl-cis-muconate (R05389, EC 5.3.2.6). Catalysed by 4-oxalocrotonate tautomerase: K4897_04010.
* Dolichyl phosphate <=> N-Acetyl-D-glucosaminyldiphosphodolichol. UDP-N-acetyl-alpha-D-glucosamine + Dolichyl phosphate <=> UMP + N-Acetyl-D-glucosaminyldiphosphodolichol (R05969, EC 2.7.8.15). Catalysed by UDP-N-acetylglucosamine--dolichyl-phosphate N-acetylglucosaminephosphotransferase: K4897_00750.
* Pyruvate <=> Phosphoenolpyruvate. ATP + Pyruvate + H2O <=> AMP + Phosphoenolpyruvate + Orthophosphate (R00199, EC 2.7.9.2). Catalysed by pyruvate, water dikinase: ppsA (K4897_06535).
* 2-Oxoglutarate <=> L-Glutamate. L-Glutamate + NADP+ + H2O <=> 2-Oxoglutarate + Ammonia + NADPH + H+ (R00248, EC 1.4.1.4). Catalysed by glutamate dehydrogenase (NADP+): gdhA (K4897_07045).
* 7,8-Dihydroneopterin <=> 6-(Hydroxymethyl)-7,8-dihydropterin. 7,8-Dihydroneopterin <=> Glycolaldehyde + 6-(Hydroxymethyl)-7,8-dihydropterin (R03504, EC 4.1.2.25). Catalysed by dihydroneopterin aldolase: K4897_06550.
* 6-(Hydroxymethyl)-7,8-dihydropterin <=> 6-Hydroxymethyl-7,8-dihydropterin diphosphate. ATP + 6-(Hydroxymethyl)-7,8-dihydropterin <=> AMP + 6-Hydroxymethyl-7,8-dihydropterin diphosphate (R03503, EC 2.7.6.3). Catalysed by 2-amino-4-hydroxy-6-hydroxymethyldihydropteridine diphosphokinase: K4897_03950.
* S-Methyl-5-thio-D-ribose 1-phosphate <=> S-Methyl-5-thio-D-ribulose 1-phosphate (R04420, EC 5.3.1.23). Catalysed by methylthioribose-1-phosphate isomerase: mtnA (K4897_07475).
* CTP + D-Ribitol 5-phosphate <=> CDP-ribitol. CTP + D-Ribitol 5-phosphate <=> Diphosphate + CDP-ribitol (R02921, EC 2.7.7.40). Catalysed by D-ribitol-5-phosphate cytidylyltransferase: K4897_02405, K4897_08565.
* Glycine <=> L-Serine. 5,10-Methylenetetrahydrofolate + Glycine + H2O <=> Tetrahydrofolate + L-Serine (R00945, EC 2.1.2.1). Catalysed by glycine hydroxymethyltransferase: K4897_04640.
* 2-Phosphoglycolate <=> Glycolate. 2-Phosphoglycolate + H2O <=> Glycolate + Orthophosphate (R01334, EC 3.1.3.18). Catalysed by phosphoglycolate phosphatase: K4897_06745.
* Glycine <=> Ammonia. Glycine + Tetrahydrofolate + NAD+ <=> 5,10-Methylenetetrahydrofolate + Ammonia + CO2 + NADH + H+ (R01221, EC 1.4.1.27). Catalysed by dihydrolipoyl dehydrogenase: K4897_03755.
* 4-Hydroxy-3-polyprenylbenzoate <=> 2-Polyprenylphenol. 2-Polyprenylphenol + CO2 <=> 4-Hydroxy-3-polyprenylbenzoate (R04985, EC 4.1.1.98). Catalysed by flavin prenyltransferase: K4897_01650.
* UDP-glucose <=> UDP-glucuronate. UDP-glucose + H2O + 2 NAD+ <=> UDP-glucuronate + 2 NADH + 2 H+ (R00286, EC 1.1.1.22). Catalysed by UDPglucose 6-dehydrogenase: K4897_08940.
* N-Succinyl-2-L-amino-6-oxoheptanedioate <=> N-Succinyl-LL-2,6-diaminoheptanedioate. N-Succinyl-LL-2,6-diaminoheptanedioate + 2-Oxoglutarate <=> N-Succinyl-2-L-amino-6-oxoheptanedioate + L-Glutamate (R04475, EC 2.6.1.17). Catalysed by acetylornithine/N-succinyldiaminopimelate aminotransferase: K4897_04470.
* Adenosyl cobyrinate a,c diamide <=> Adenosyl cobyrinate hexaamide. Adenosyl cobyrinate a,c diamide + 4 L-Glutamine + 4 ATP + 4 H2O <=> Adenosyl cobyrinate hexaamide + 4 L-Glutamate + 4 Orthophosphate + 4 ADP (R05225, EC 6.3.5.10). Catalysed by adenosylcobyric acid synthase: cobQ (K4897_08705).
* Adenosyl cobyrinate hexaamide <=> Adenosyl cobinamide. ATP + Adenosyl cobyrinate hexaamide + (R)-1-Aminopropan-2-ol <=> ADP + Orthophosphate + Adenosyl cobinamide (R07302, EC 6.3.1.10). Catalysed by adenosylcobinamide-phosphate synthase: K4897_05005.
* Adenosyl cobyrinate hexaamide <=> Adenosyl cobinamide phosphate. Adenosyl cobyrinate hexaamide + D-1-Aminopropan-2-ol O-phosphate + ATP <=> Adenosyl cobinamide phosphate + ADP + Orthophosphate (R06529, EC 6.3.1.10). Catalysed by adenosylcobinamide-phosphate synthase: K4897_05005.
* Adenosyl cobinamide phosphate <=> Adenosine-GDP-cobinamide. Adenosyl cobinamide phosphate + GTP <=> Adenosine-GDP-cobinamide + Diphosphate (R05222, EC 2.7.7.62). Catalysed by adenosylcobinamide-phosphate guanylyltransferase: K4897_06440.
* Adenosine-GDP-cobinamide + alpha-Ribazole <=> Cobamide coenzyme. Cobamide coenzyme + GMP <=> Adenosine-GDP-cobinamide + alpha-Ribazole (R05223, EC 2.7.8.26). Catalysed by adenosylcobinamide-GDP ribazoletransferase: cobS (K4897_06810).
* Phenylacetic acid <=> Phenylacetyl-CoA. ATP + Phenylacetic acid + CoA <=> AMP + Diphosphate + Phenylacetyl-CoA (R02539, EC 6.2.1.30). Catalysed by phenylacetate-CoA ligase: K4897_00100, K4897_02455.
* (3S)-3-Hydroxyadipyl-CoA <=> 3-Oxoadipyl-CoA. (3S)-3-Hydroxyadipyl-CoA + NAD+ <=> 3-Oxoadipyl-CoA + NADH + H+ (R06941, EC 1.1.1.35). Catalysed by 3-hydroxyacyl-CoA dehydrogenase: K4897_06650.
* L-Leucine <=> 4-Methyl-2-oxopentanoate. L-Leucine + 2-Oxoglutarate <=> 4-Methyl-2-oxopentanoate + L-Glutamate (R01090, EC 2.6.1.42). Catalysed by branched-chain amino acid aminotransferase: K4897_05385.
* D-Mannose 6-phosphate <=> D-Mannose 1-phosphate (R01818, EC 5.4.2.8). Catalysed by phosphomannomutase / phosphoglucomutase: glmM.
* Oxaloacetate <=> L-Aspartate. L-Aspartate + 2-Oxoglutarate <=> Oxaloacetate + L-Glutamate (R00355, EC 2.6.1.1). Catalysed by aspartate aminotransferase: K4897_07565.
* Indoleglycerol phosphate <=> Indole. Indoleglycerol phosphate <=> Indole + D-Glyceraldehyde 3-phosphate (R02340, EC 4.2.1.20). Catalysed by tryptophan synthase alpha chain: trpA; tryptophan synthase beta chain: trpB; tryptophan synthase beta chain: K4897_05130.
* 7,8-Dihydroneopterin 3'-triphosphate <=> 6-Carboxy-5,6,7,8-tetrahydropterin. 7,8-Dihydroneopterin 3'-triphosphate + H2O <=> 6-Carboxy-5,6,7,8-tetrahydropterin + Acetaldehyde + Triphosphate (R09959, EC 4.1.2.50). Catalysed by 6-pyruvoyltetrahydropterin/6-carboxytetrahydropterin synthase: K4897_06185.
* 6-Carboxy-5,6,7,8-tetrahydropterin <=> 7-Carboxy-7-carbaguanine. 6-Carboxy-5,6,7,8-tetrahydropterin <=> 7-Carboxy-7-carbaguanine + Ammonia (R10002, EC 4.3.99.3). Catalysed by 7-carboxy-7-deazaguanine synthase: K4897_06190.
* 7-Carboxy-7-carbaguanine <=> 7-Cyano-7-carbaguanine. 2 ATP + Ammonia + 7-Carboxy-7-carbaguanine <=> 2 AMP + 2 Diphosphate + 7-Cyano-7-carbaguanine (R09978, EC 6.3.4.20). Catalysed by 7-cyano-7-deazaguanine synthase: queC (K4897_06795).
* Acetate <=> Acetyl-CoA. ATP + Acetate + CoA <=> AMP + Diphosphate + Acetyl-CoA (R00235, EC 6.2.1.1). Catalysed by acetyl-CoA synthetase: K4897_02165.
* CO2 <=> CO. CO + H2O + 2 Oxidized ferredoxin <=> CO2 + 2 Reduced ferredoxin + 2 H+ (R07157, EC 1.2.7.4). Catalysed by anaerobic carbon-monoxide dehydrogenase iron sulfur subunit: K4897_03375.
* IMP <=> Inosine. IMP + H2O <=> Inosine + Orthophosphate (R01126, EC 3.1.3.5). Catalysed by 5'/3'-nucleotidase: surE (K4897_05295).
* AMP <=> Adenosine. AMP + H2O <=> Adenosine + Orthophosphate (R00183, EC 3.1.3.5). Catalysed by 5'/3'-nucleotidase: surE.
* Dethiobiotin <=> Biotin. Dethiobiotin + Sulfur donor + 2 S-Adenosyl-L-methionine + 2 e- + 2 H+ <=> Biotin + 2 L-Methionine + 2 5'-Deoxyadenosine (R01078, EC 2.8.1.6). Catalysed by biotin synthase: hmdB (K4897_03435).
* 7,8-Dihydroneopterin 3'-triphosphate <=> 6-Pyruvoyltetrahydropterin. 7,8-Dihydroneopterin 3'-triphosphate <=> 6-Pyruvoyltetrahydropterin + Triphosphate (R04286, EC 4.2.3.12). Catalysed by 6-pyruvoyltetrahydropterin/6-carboxytetrahydropterin synthase: K4897_06185.
* Ammonia <=> L-Glutamine. ATP + L-Glutamate + Ammonia <=> ADP + Orthophosphate + L-Glutamine (R00253, EC 6.3.1.2). Catalysed by glutamine synthetase: glnA (K4897_04200).
* L-Aspartate <=> beta-Alanine. L-Aspartate <=> beta-Alanine + CO2 (R00489, EC 4.1.1.11). Catalysed by tyrosine decarboxylase / aspartate 1-decarboxylase: mfnA.
* O-Phospho-L-homoserine <=> L-Threonine. O-Phospho-L-homoserine + H2O <=> L-Threonine + Orthophosphate (R01466, EC 4.2.3.1). Catalysed by threonine synthase: thrC (K4897_01525).
* L-Arginine <=> Guanidinoacetate. L-Arginine + Glycine <=> L-Ornithine + Guanidinoacetate (R00565, EC 2.1.4.1). Catalysed by glycine amidinotransferase: K4897_00440.
* (S)-1-Pyrroline-5-carboxylate <=> L-Proline. L-Proline + NADP+ <=> (S)-1-Pyrroline-5-carboxylate + NADPH + H+ (R01251, EC 1.5.1.2). Catalysed by pyrroline-5-carboxylate reductase: K4897_00865.
* Dihydrolipoylprotein <=> Lipoylprotein. Dihydrolipoylprotein + NAD+ <=> Lipoylprotein + NADH + H+ (R03815, EC 1.8.1.4). Catalysed by dihydrolipoyl dehydrogenase: K4897_03755.
* (S)-1-Pyrroline-5-carboxylate <=> L-Proline. L-Proline + NAD+ <=> (S)-1-Pyrroline-5-carboxylate + NADH + H+ (R01248, EC 1.5.1.2). Catalysed by pyrroline-5-carboxylate reductase: K4897_00865.
* GMP <=> Guanosine. GMP + H2O <=> Guanosine + Orthophosphate (R01227, EC 3.1.3.5). Catalysed by 5'/3'-nucleotidase: surE.
* Methanol <=> 2-(Methylthio)ethanesulfonate. Methanol + Coenzyme M <=> 2-(Methylthio)ethanesulfonate + H2O (R09098, EC 2.1.1.246, 2.1.1.90). Catalysed by methanol---5-hydroxybenzimidazolylcobamide Co-methyltransferase: K4897_03085; [methyl-Co(III) methanol/glycine betaine-specific corrinoid protein]:coenzyme M methyltransferase: K4897_03100; methanol corrinoid protein: K4897_03090.
* L-Arogenate <=> L-Phenylalanine. L-Arogenate <=> L-Phenylalanine + H2O + CO2 (R00691, EC 4.2.1.51). Catalysed by prephenate dehydratase: pheA.
* D-Glucose 1-phosphate <=> D-Glucose 6-phosphate (R08639, EC 5.4.2.2). Catalysed by phosphomannomutase / phosphoglucomutase: glmM.
* Hexadecanoic acid <=> Palmitoyl-CoA. ATP + Hexadecanoic acid + CoA <=> AMP + Palmitoyl-CoA + Diphosphate (R01280, EC 6.2.1.3). Catalysed by long-chain-fatty-acid---CoA ligase: K4897_02385.
* D-Ribose 5-phosphate <=> 5-Phospho-alpha-D-ribose 1-diphosphate. ATP + D-Ribose 5-phosphate <=> AMP + 5-Phospho-alpha-D-ribose 1-diphosphate (R01049, EC 2.7.6.1). Catalysed by ribose-phosphate pyrophosphokinase: K4897_08760.
* D-Ribose 5-phosphate + D-Glyceraldehyde 3-phosphate + L-Glutamine <=> Pyridoxal phosphate. D-Ribose 5-phosphate + D-Glyceraldehyde 3-phosphate + L-Glutamine <=> Pyridoxal phosphate + L-Glutamate + 3 H2O + Orthophosphate (R10089, EC 4.3.3.6). Catalysed by pyridoxal 5'-phosphate synthase pdxS subunit: pdxS (K4897_09100); pyridoxal 5'-phosphate synthase pdxT subunit: pdxT (K4897_02370).
* 2-Oxoadipate <=> Glutaryl-CoA. 2-Oxoadipate + CoA + NAD+ <=> Glutaryl-CoA + CO2 + NADH + H+ (R01933, EC 1.2.1.-). Catalysed by dihydrolipoyl dehydrogenase: K4897_03755.
* L-Glutamate <=> L-Glutamine. L-Glutamine + H2O <=> L-Glutamate + Ammonia (R00256, EC 3.5.1.2, 6.3.5.5). Catalysed by carbamoyl-phosphate synthase large subunit: carB; carbamoyl-phosphate synthase small subunit: carA; phosphoribosylformylglycinamidine synthase subunit PurQ / glutaminase: purQ.
* 2-Oxoglutaramate <=> 2-Oxoglutarate. 2-Oxoglutaramate + H2O <=> 2-Oxoglutarate + Ammonia (R00269, EC 3.5.1.3). Catalysed by omega-amidase: K4897_03010.
* (4R)-4-Hydroxy-2-oxoglutarate <=> L-erythro-4-Hydroxyglutamate. L-erythro-4-Hydroxyglutamate + 2-Oxoglutarate <=> (4R)-4-Hydroxy-2-oxoglutarate + L-Glutamate (R05052, EC 2.6.1.1). Catalysed by aspartate aminotransferase: K4897_07565.
* Ammonia <=> Hydroxylamine. Ammonia + NAD+ + H2O <=> Hydroxylamine + NADH + H+ (R00143, EC 1.7.99.1). Catalysed by hydroxylamine reductase: hcp (K4897_08055).
* Acetate <=> Acetyl-CoA. ATP + Acetate + CoA <=> ADP + Acetyl-CoA + Orthophosphate (R00229, EC 6.2.1.13). Catalysed by acetate---CoA ligase (ADP-forming): K4897_08205.
* Acetate <=> Acetyl adenylate. ATP + Acetate <=> Diphosphate + Acetyl adenylate (R00316, EC 6.2.1.1). Catalysed by acetyl-CoA synthetase: K4897_02165.
* Acetyl adenylate <=> Acetyl-CoA. Acetyl adenylate + CoA <=> AMP + Acetyl-CoA (R00236, EC 6.2.1.1). Catalysed by acetyl-CoA synthetase: K4897_02165.
* Pyruvate <=> L-Cysteine. L-Cysteine + H2O <=> Hydrogen sulfide + Pyruvate + Ammonia (R00782, EC 4.4.1.13). Catalysed by cysteine-S-conjugate beta-lyase: K4897_00625.
* L-Cystine <=> Thiocysteine. L-Cystine + H2O <=> Pyruvate + Ammonia + Thiocysteine (R02408, EC 4.4.1.13). Catalysed by cysteine-S-conjugate beta-lyase: K4897_00625.
* L-Cysteate <=> 3-Sulfopyruvate. L-Cysteate + 2-Oxoglutarate <=> 3-Sulfopyruvate + L-Glutamate (R02433, EC 2.6.1.1). Catalysed by aspartate aminotransferase: K4897_07565.
* 3-Sulfinylpyruvate <=> 3-Sulfino-L-alanine. 3-Sulfino-L-alanine + 2-Oxoglutarate <=> 3-Sulfinylpyruvate + L-Glutamate (R02619, EC 2.6.1.1). Catalysed by aspartate aminotransferase: K4897_07565.
* L-Cysteine + [Enzyme]-cysteine <=> [Enzyme]-S-sulfanylcysteine. [Enzyme]-cysteine + L-Cysteine <=> [Enzyme]-S-sulfanylcysteine + L-Alanine (R07460, EC 2.8.1.7). Catalysed by cysteine desulfurase: K4897_01810.
* Mercaptopyruvate <=> L-Cysteine. L-Cysteine + 2-Oxoglutarate <=> Mercaptopyruvate + Glutamate (R00896, EC 2.6.1.1). Catalysed by aspartate aminotransferase: K4897_07565.
* Phosphoenolpyruvate <=> Enolpyruvoyl-2-diphospho-5'-guanosine. Phosphoenolpyruvate + GTP <=> Enolpyruvoyl-2-diphospho-5'-guanosine + Diphosphate (R12646, EC 2.7.7.105). Catalysed by 2-phospho-L-lactate/phosphoenolpyruvate guanylyltransferase: cofC.

The pathway described above: Metabolic pathways - Methanobrevibacter sp. TLL-48-HuF1
KEGG pathway metv01100
